Pathway: Ascorbate and aldarate metabolism - Leptolyngbya sp. BL0902
KEGG pathway lepb00053
Organism: Leptolyngbya sp. BL0902 (Prokaryotes > Bacteria > Cyanobacteriota > Leptolyngbya)
Projected from a reference pathway through KEGG orthologs, so not all of it need apply to this organism.
Only part of this genome's gene assignments is listed here.
Class: Metabolism > Carbohydrate metabolism

[Reactions]
UDP-glucuronate <=> UDP-D-galacturonate (R01385, EC 5.1.3.6). Catalysed by UDP-glucuronate 4-epimerase: GFS31_23820.

[Modules complete in this genome]
UDP-GlcA/GalA biosynthesis, UDP-Glc => UDP-GlcA => UDP-GalA (M00999)
